Automatically generated from KEGG database (eljungqvist/eciGEL): Steroid hormone biosynthesis
Organism: an organism or community that the file does not name
12 reactions and 1 gene.

1. Estradiol-17beta:NAD+ 17-oxidoreductase (R02352), EC 1.1.1.51, 1.1.1.62
   NAD+ + Estradiol-17beta → NADH + H+ + Estrone  (cytosol)
   Genes: IB49_00335
   Note: Included by getKEGGModelForOrganism (using HMMs)

2. Estradiol-17beta:NAD+ 17-oxidoreductase (reversible) (R02352_REV), EC 1.1.1.51, 1.1.1.62
   NADH + H+ + Estrone → NAD+ + Estradiol-17beta  (cytosol)
   Genes: IB49_00335
   Note: Included by getKEGGModelForOrganism (using HMMs)

3. Androst-5-ene-3beta,17beta-diol:NADP+ oxidoreductase (R03407), EC 1.1.1.51
   NADPH + H+ + Dehydroepiandrosterone → NADP+ + Androstenediol  (cytosol)
   Genes: IB49_00335
   Note: Included by getKEGGModelForOrganism (using HMMs)

4. Androst-5-ene-3beta,17beta-diol:NADP+ oxidoreductase (reversible) (R03407_REV), EC 1.1.1.51
   NADP+ + Androstenediol → NADPH + H+ + Dehydroepiandrosterone  (cytosol)
   Genes: IB49_00335
   Note: Included by getKEGGModelForOrganism (using HMMs)

5. Cortolone:NAD+ oxidoreductase (R04831), EC 1.1.1.53
   NADH + H+ + Tetrahydrocortisone → NAD+ + Cortolone  (cytosol)
   Genes: IB49_00335
   Note: Included by getKEGGModelForOrganism (using HMMs)

6. Cortolone:NAD+ oxidoreductase (reversible) (R04831_REV), EC 1.1.1.53
   NAD+ + Cortolone → NADH + H+ + Tetrahydrocortisone  (cytosol)
   Genes: IB49_00335
   Note: Included by getKEGGModelForOrganism (using HMMs)

7. Cortol:NAD+ oxidoreductase (R04834), EC 1.1.1.53
   NADH + H+ + Urocortisol → NAD+ + Cortol  (cytosol)
   Genes: IB49_00335
   Note: Included by getKEGGModelForOrganism (using HMMs)

8. Cortol:NAD+ oxidoreductase (reversible) (R04834_REV), EC 1.1.1.53
   NAD+ + Cortol → NADH + H+ + Urocortisol  (cytosol)
   Genes: IB49_00335
   Note: Included by getKEGGModelForOrganism (using HMMs)

9. 3alpha,20alpha,21-Trihydroxy-5beta-pregnane-11-one:NAD+ oxidoreductase (R04844), EC 1.1.1.53
   NADH + H+ + 3alpha,21-Dihydroxy-5beta-pregnane-11,20-dione → NAD+ + 3alpha,20alpha,21-Trihydroxy-5beta-pregnan-11-one  (cytosol)
   Genes: IB49_00335
   Note: Included by getKEGGModelForOrganism (using HMMs)

10. 3alpha,20alpha,21-Trihydroxy-5beta-pregnane-11-one:NAD+ oxidoreductase (reversible) (R04844_REV), EC 1.1.1.53
   NAD+ + 3alpha,20alpha,21-Trihydroxy-5beta-pregnan-11-one → NADH + H+ + 3alpha,21-Dihydroxy-5beta-pregnane-11,20-dione  (cytosol)
   Genes: IB49_00335
   Note: Included by getKEGGModelForOrganism (using HMMs)

11. Pregnanediol:NAD+ oxidoreductase (R04847), EC 1.1.1.53
   NAD+ + Pregnanediol → NADH + H+ + Pregnanolone  (cytosol)
   Genes: IB49_00335
   Note: Included by getKEGGModelForOrganism (using HMMs)

12. Pregnanediol:NAD+ oxidoreductase (reversible) (R04847_REV), EC 1.1.1.53
   NADH + H+ + Pregnanolone → NAD+ + Pregnanediol  (cytosol)
   Genes: IB49_00335
   Note: Included by getKEGGModelForOrganism (using HMMs)